One subsystem of Lactobacillus brevis strain 100D8 (Tjmoutinho/Lactobacillus), a genome-scale metabolic model of Levilactobacillus brevis: 8 reactions and 5 genes.
The model file names no subsystems; reactions are grouped by the subsystem or pathway that their identifiers have in BiGG, VMH, KEGG or MetaCyc, so a group may be only a fragment of its pathway.

1. 5,10-methylenetetrahydrofolate:NADP+ oxidoreductase, EC 1.5.1.5
   NADP + 5-10-Methylenetetrahydrofolate <=> NADPH + 5-10-Methenyltetrahydrofolate  (cytosol)
   Genes: 1580__SBML_DOTySBML_DOT__peg_._1830 and 1580__SBML_DOTySBML_DOT__peg_._1830

2. 5,10-Methenyltetrahydrofolate 5-hydrolase(decyclizing), EC 3.5.4.9
   H2O + 5-10-Methenyltetrahydrofolate <=> H+ + 10-Formyltetrahydrofolate  (cytosol)
   Genes: 1580__SBML_DOTySBML_DOT__peg_._1975 or (1580__SBML_DOTySBML_DOT__peg_._1830 and 1580__SBML_DOTySBML_DOT__peg_._1830)

3. Formate:tetrahydrofolate ligase (ADP-forming), EC 6.3.4.3
   ATP + Formate + Tetrahydrofolate <=> ADP + Phosphate + 10-Formyltetrahydrofolate  (cytosol)
   Genes: 1580__SBML_DOTySBML_DOT__peg_._1975

4. 5-Formyltetrahydrofolate:L-glutamate N-formiminotransferase, EC 2.1.2.5
   L-Glutamate + 5-Formyltetrahydrofolate <=> H+ + Tetrahydrofolate + N-Formyl-L-glutamate  (cytosol)
   Genes: 1580__SBML_DOTySBML_DOT__peg_._1843

5. 5,6,7,8-Tetrahydrofolate:NADP+ oxidoreductase, EC 1.5.1.3
   NADP + Tetrahydrofolate <=> NADPH + H+ + Dihydrofolate  (cytosol)
   Genes: 1580__SBML_DOTySBML_DOT__peg_._2030

6. Dihydrofolate:NADP+ oxidoreductase, EC 1.5.1.3
   NADP + Dihydrofolate <=> NADPH + H+ + Folate  (cytosol)
   Genes: 1580__SBML_DOTySBML_DOT__peg_._2030

7. 5-Formyltetrahydrofolate cyclo-ligase (ADP-forming), EC 6.3.3.2
   ATP + 5-Formyltetrahydrofolate => ADP + Phosphate + 5-10-Methenyltetrahydrofolate  (cytosol)
   Genes: 1580__SBML_DOTySBML_DOT__peg_._1809

8. 5-methyltetrahydrofolate:NADP+ oxidoreductase, EC 1.5.1.20
   NADPH + H+ + 5-10-Methylenetetrahydrofolate => NADP + 5-Methyltetrahydrofolate  (cytosol)

Genes: 1580__SBML_DOTySBML_DOT__peg_._1830, 1580__SBML_DOTySBML_DOT__peg_._1843, 1580__SBML_DOTySBML_DOT__peg_._1975, 1580__SBML_DOTySBML_DOT__peg_._1809, 1580__SBML_DOTySBML_DOT__peg_._2030

Subsystem: One carbon pool by folate